N-glycan degradation in Campylobacter jejuni subsp jejuni 53161
Subsystem of AGORA2 Campylobacter jejuni subsp jejuni 53161, a genome-scale metabolic model of Campylobacter jejuni subsp jejuni 53161, version 2.01. It holds 4 reactions and 4 genes.

1. 1-beta-Aspartyl-N-acetyl-D-glucosaminylamine L-asparaginohydrolase
   N4-(Acetyl-Beta-D-Glucosaminyl)Asparagine + H2O ⇌ N-acetyl-D-glucosamine + L-asparagine  (cytosol)
   Genes: WP_002860465.1

2. CMP-N-acetylneuraminate:alpha-N-acetylneuraminyl-2,3-beta-D-galactoside alpha-2,8-N-acetylneuraminyltransferase
   CMP-N-acetyl-beta-neuraminate(2-) + alpha-N-acetylneuraminosyl-(2->3)-beta-D-galactosyl-(1->4)-beta-D-glucosylceramide(1-) ⇌ CMP + GD3 + H+  (cytosol)
   Genes: CJE14_RS00710

3. CMP-N-acetylneuraminate:alpha-N-acetylneuraminyl-2,3-beta-D-galactoside alpha-2,8-N-acetylneuraminyltransferase
   alpha-N-Acetylneuraminyl-2,3-beta-D-galactosyl-R + CMP-N-acetyl-beta-neuraminate(2-) ⇌ alpha-N-Acetylneuraminyl-2,8-alpha-N-acetylneuraminyl-2,3-beta-D- galactosyl-R + CMP + H+  (cytosol)
   Genes: CJE14_RS00710

4. UDP-alpha-D-galactose:D-galactosyl-(1->4)-beta-D-glucosyl-R 3-beta-galactosyltransferase
   D-Galactosyl-1,4-beta-D-glucosyl-R + UDP-D-galactose(2-) ⇌ D-Galactosyl-1,3-beta-D-galactosyl-1,4-beta-D-glucosyl-R + H+ + UDP  (cytosol)
   Genes: WP_002886086.1 or CJE14_RS07335

Genes: WP_002860465.1, CJE14_RS00710, WP_002886086.1, CJE14_RS07335